Valine, leucine and isoleucine degradation in Escherichia coli 'BL21-Gold(DE3)pLysS AG'
Subsystem of Path2Models BMID000000141637, a genome-scale metabolic model of Escherichia coli 'BL21-Gold(DE3)pLysS AG'. It holds 19 reactions and 16 genes.
The model assigns no subsystems; reactions are grouped by the KEGG pathway of their KEGG reaction, so a group may be only a fragment of its pathway. Arrows are two-way because the pipeline did not curate directions.

reaction | equation | compartment | EC | gene rule | PMID
MNXR341_i: Acetyl-CoA:acetyl-CoA C-acetyltransferase | CoA + acetoacetyl-CoA(4-) ⇌ 2 acetyl-CoA(4-) | intracellular | 2.3.1.16, 2.3.1.9 | ECBD_0878 or ECBD_1435 | -
MNXR342_i: acetyl-CoA:propanoyl-CoA 2-C-acetyltransferase | CoA + 2-methylacetoacetyl-CoA(4-) ⇌ acetyl-CoA(4-) + propionyl-CoA(4-) | intracellular | 2.3.1.16, 2.3.1.9 | ECBD_1318 or ECBD_4180 | -
MNXR5605_i: 3-Hydroxyisopentyl-CoA hydro-lyase | H2O + 3-methylbut-2-enoyl-CoA ⇌ 3-hydroxyisovaleryl-CoA | intracellular | 4.2.1.17 | ECBD_1319 or ECBD_4179 | -
MNXR1873_i: (2S,3S)-3-Hydroxy-2-methylbutanoyl-CoA hydro-liase | H2O + 2-methylbut-2-enoyl-CoA ⇌ (2S,3S)-3-hydroxy-2-methylbutanoyl-CoA(4-) | intracellular | 4.2.1.17 | ECBD_1319 or ECBD_4179 | -
MNXR2909_i: (2S,3S)-3-hydroxy-2-methylbutanoyl-CoA:NAD+ oxidoreductase | H(+) + NADH(2-) + 2-methylacetoacetyl-CoA(4-) ⇌ (2S,3S)-3-hydroxy-2-methylbutanoyl-CoA(4-) + NAD(+) | intracellular | 1.1.1.178, 1.1.1.35 | ECBD_1319 or ECBD_4179 | -
MNXR60456_i: enzyme N6-(dihydrolipoyl)lysine:NAD+ oxidoreductase | H(+) + NADH(2-) + Enzyme N6-(lipoyl)lysine ⇌ dihydrolipoylprotein + NAD(+) | intracellular | 1.8.1.4 | ECBD_3503 or ECBD_2934 or ECBD_2935 or ECBD_3504 or ECBD_3505 | -
MNXR59455_i: (S)-2-methylbutanoyl-CoA:enzyme N6-(dihydrolipoyl)lysine S-(2-methylbutanoyl)transferase | dihydrolipoylprotein + 2-methylbutanoyl-CoA ⇌ CoA + [Dihydrolipoyllysine-residue (2-methylpropanoyl)transferase] S-(2-methylbutanoyl)dihydrolipoyllysine | intracellular | 2.3.1.168 | ECBD_3503 | -
MNXR60448_i: R07604 | H(+) + [Dihydrolipoyllysine-residue (2-methylpropanoyl)transferase] S-(2-methylbutanoyl)dihydrolipoyllysine + Thiamine diphosphate ⇌ 2-Methyl-1-hydroxybutyl-TPP + Enzyme N6-(lipoyl)lysine | intracellular | 1.2.4.4 | ECBD_3503 | -
MNXR60447_i: R07603 | 2 H(+) + (S)-3-methyl-2-oxovalerate + Thiamine diphosphate ⇌ CO(2) + 2-Methyl-1-hydroxybutyl-TPP | intracellular | 1.2.4.4 | ECBD_3503 | -
MNXR2960_i: 3-Hydroxy-2-methylpropanoate:NAD+ oxidoreductase | 3-hydroxy-2-isobutyrate + NAD(+) ⇌ H(+) + NADH(2-) + (S)-methylmalonate semialdehyde | intracellular | 1.1.1.31, 1.1.1.35 | ECBD_1319 or ECBD_4179 | -
MNXR30457_i: L-3-amino-isobutanoate:2-oxoglutarate aminotransferase | 2-oxoglutarate + (S)-3-aminoisobutyric acid zwitterion ⇌ L-glutamate + (S)-methylmalonate semialdehyde | intracellular | 2.6.1.22 | ECBD_1057 | -
MNXR32586_i: L-Valine:2-oxoglutarate aminotransferase | 3-methyl-2-oxobutanoate + L-glutamate ⇌ L-valine zwitterion + 2-oxoglutarate | intracellular | 2.6.1.42, 2.6.1.6 | ECBD_4269 or ECBD_0162 or ECBD_1369 | -
MNXR31743_i: L-Isoleucine:2-oxoglutarate aminotransferase | 2-oxoglutarate + L-isoleucine zwitterion ⇌ (S)-3-methyl-2-oxovalerate + L-glutamate | intracellular | 2.6.1.42, 2.6.1.67 | ECBD_4269 | -
MNXR5949_i: L-Isoleucine:oxygen oxidoreductase (deaminating) | H2O + L-isoleucine zwitterion + dioxygen ⇌ NH4(+) + hydrogen peroxide + (S)-3-methyl-2-oxovalerate | intracellular | 1.4.3.2 | ECBD_4269 | -
MNXR5732_i: L-leucine:NAD+ oxidoreductase (deaminating) | H(+) + NADH(2-) + NH4(+) + 4-methyl-2-oxopentanoate ⇌ L-leucine zwitterion + H2O + NAD(+) | intracellular | 1.4.1.9 | ECBD_4269 | -
MNXR31792_i: L-Leucine:2-oxoglutarate aminotransferase | 4-methyl-2-oxopentanoate + L-glutamate ⇌ L-leucine zwitterion + 2-oxoglutarate | intracellular | 2.6.1.42, 2.6.1.6, 2.6.1.67 | ECBD_4269 | -
MNXR14818_i: L-Valine:NAD+ oxidoreductase(deaminating) | H(+) + NADH(2-) + NH4(+) + 3-methyl-2-oxobutanoate ⇌ L-valine zwitterion + H2O + NAD(+) | intracellular | 1.4.1.23, 1.4.1.9 | ECBD_0162 or ECBD_1369 or ECBD_4269 | -
MNXR3604_i: (R)-Methylmalonyl-CoA CoA-carbonylmutase | succinyl-CoA(5-) ⇌ (R)-methylmalonyl-CoA(5-) | intracellular | 5.4.99.2 | ECBD_0821 | -
MNXR32870_i: (S)-3-Hydroxyisobutyryl-CoA hydro-lyase | H2O + methacrylyl-CoA ⇌ (S)-3-hydroxyisobutyryl-CoA | intracellular | 4.2.1.17 | ECBD_1319 or ECBD_4179 | -

Genes: ECBD_3503, ECBD_2934, ECBD_2935, ECBD_3504, ECBD_3505, ECBD_0878, ECBD_1435, ECBD_1319, ECBD_4179, ECBD_4269, ECBD_0162, ECBD_1369, ECBD_1318, ECBD_4180, ECBD_0821, ECBD_1057